AGORA2 Bacteroides vulgatus ERR2230086: Galactose metabolism
Organism: Bacteroides vulgatus ERR2230086
5 reactions and 35 genes.

1. b-galactosidase, EC 3.2.1.23
   H2O + Lactose -> D-Galactose + D-glucose  (cytosol)
   Genes: ERR2230086.contigs.RAST.CDS.1786 or ERR2230086.contigs.RAST.CDS.1482 or ERR2230086.contigs.RAST.CDS.1785 or ERR2230086.contigs.RAST.CDS.1403 or ERR2230086.contigs.RAST.CDS.1404 or ERR2230086.contigs.RAST.CDS.3198 or ERR2230086.contigs.RAST.CDS.1003 or ERR2230086.contigs.RAST.CDS.3365 or ERR2230086.contigs.RAST.CDS.3936 or ERR2230086.contigs.RAST.CDS.1065 or ERR2230086.contigs.RAST.CDS.3530 or ERR2230086.contigs.RAST.CDS.3363 or ERR2230086.contigs.RAST.CDS.1752 or ERR2230086.contigs.RAST.CDS.697 or ERR2230086.contigs.RAST.CDS.2457 or ERR2230086.contigs.RAST.CDS.3937 or ERR2230086.contigs.RAST.CDS.1965 or ERR2230086.contigs.RAST.CDS.2224 or ERR2230086.contigs.RAST.CDS.1405 or ERR2230086.contigs.RAST.CDS.2410 or ERR2230086.contigs.RAST.CDS.724 or ERR2230086.contigs.RAST.CDS.3929 or ERR2230086.contigs.RAST.CDS.3062 or ERR2230086.contigs.RAST.CDS.4237 or ERR2230086.contigs.RAST.CDS.2601 or ERR2230086.contigs.RAST.CDS.1643 or ERR2230086.contigs.RAST.CDS.2412 or ERR2230086.contigs.RAST.CDS.539 or ERR2230086.contigs.RAST.CDS.1772 or ERR2230086.contigs.RAST.CDS.9 or ERR2230086.contigs.RAST.CDS.112

2. Galactokinase, EC 2.7.1.6
   ATP + D-Galactose -> ADP + D-galactopyranose 1-phosphate + H+  (cytosol)
   Genes: ERR2230086.contigs.RAST.CDS.4437

3. UDPglucose-Hexose-1-Phosphate Uridylyltransferase, EC 2.7.7.12
   D-galactopyranose 1-phosphate + UDPglucose <-> D-Glucose 1-phosphate + UDP-D-galactose(2-)  (cytosol)

4. UTP-Glucose-1-Phosphate Uridylyltransferase, EC 2.7.7.9
   D-Glucose 1-phosphate + H+ + UTP <-> Diphosphate + UDPglucose  (cytosol)

5. UDPglucose 4-Epimerase, EC 5.1.3.2
   UDPglucose <-> UDP-D-galactose(2-)  (cytosol)
   Genes: ERR2230086.contigs.RAST.CDS.4128 or ERR2230086.contigs.RAST.CDS.90 or ERR2230086.contigs.RAST.CDS.943